One subsystem of blankName (saracardoso/Metabolic_Models), a genome-scale metabolic model of Homo sapiens: 4034 reactions and 586 genes (part 18 of 21).

reaction | equation | compartment | EC | gene rule | PMID
Transport of Estrone, Extracellular | ATP [cytosol] + estrone [cytosol] + H2O [cytosol] => ADP [cytosol] + H+ [cytosol] + Pi [cytosol] + estrone [extracellular] | several | - | - | 15290871, 11105986
Transport of 2-Hydroxyestrone, Extracellular | 2-hydroxyestrone [cytosol] + ATP [cytosol] + H2O [cytosol] => ADP [cytosol] + H+ [cytosol] + Pi [cytosol] + 2-hydroxyestrone [extracellular] | several | - | - | 15290871, 11105986
Transport of Cholesterol-Ester-Palm, Endoplasmatic Reticulum, within Lipoproteins | cholesterol-ester-palm [endoplasmic reticulum] => cholesterol-ester-palm [cytosol] | several | - | - | 10998465 Closed in the default model.
Transport of Cholesterol-Ester-Palm, Extracellular Space, within Lipoproteins | cholesterol-ester-palm [cytosol] => cholesterol-ester-palm [extracellular] | several | - | - | 10998465 Closed in the default model.
Transport of (24S)-24-Hydroxycholesterol, Endoplasmatic Reticulum, within Lipoproteins | 24-hydroxycholesterol [endoplasmic reticulum] => 24-hydroxycholesterol [cytosol] | several | - | - | 10998465 Closed in the default model.
Transport of (24S)-24-Hydroxycholesterol, Extracellular Space, within Lipoproteins | 24-hydroxycholesterol [cytosol] => 24-hydroxycholesterol [extracellular] | several | - | - | 10998465
Transport of 25-Hydroxycholesterol, Endoplasmatic Reticulum, within Lipoproteins | 25-hydroxycholesterol [endoplasmic reticulum] => 25-hydroxycholesterol [cytosol] | several | - | - | 10998465
Transport of 25-Hydroxycholesterol, Extracellular Space, within Lipoproteins | 25-hydroxycholesterol [cytosol] => 25-hydroxycholesterol [extracellular] | several | - | - | 10998465
Transport of Desmosterol, Endoplasmatic Reticulum, within Lipoproteins | desmosterol [endoplasmic reticulum] => desmosterol [cytosol] | several | - | - | 10998465
Transport of Desmosterol, Extracellular Space, within Lipoproteins | desmosterol [cytosol] => desmosterol [extracellular] | several | - | - | 10998465
Transport of 3-Iodo-L-Tyrosine | 3-iodo-L-tyrosine [cytosol] + Na+ [extracellular] <=> Na+ [cytosol] + 3-iodo-L-tyrosine [extracellular] | several | - | - | -
Transport of 3, 5-Diiodo-L-Tyrosine | 3,5-diiodo-L-tyrosine [cytosol] + Na+ [extracellular] <=> Na+ [cytosol] + 3,5-diiodo-L-tyrosine [extracellular] | several | - | - | -
Transport of 13-Cis-Retinoate | 13-cis-retinoate [cytosol] <=> 13-cis-retinoate [extracellular] | several | - | - | -
Transport of 9-Cis-Retinoate | 9-cis-retinoate [cytosol] <=> 9-cis-retinoate [extracellular] | several | - | - | -
2, 5-Dihydroxybenzoate Diffusion, Cytosol | 2,5-dihydroxybenzoate [cytosol] <=> 2,5-dihydroxybenzoate [extracellular] | several | - | - | -
Formyl-N-Acetyl-5-Methoxykynurenamine Diffusion, Cytosol | formyl-N-acetyl-5-methoxykynurenamine [cytosol] <=> formyl-N-acetyl-5-methoxykynurenamine [extracellular] | several | - | - | -
Peroxynitrite Diffusion, Cytosol | peroxynitrite [cytosol] <=> peroxynitrite [extracellular] | several | - | - | 19267456
Transport of HomocysteineThiolactone | homocysteine-thiolactone [cytosol] <=> homocysteine-thiolactone [extracellular] | several | - | - | 22406444
Transport (ATP-Dependent) into Extracellular Space | ATP [cytosol] + gamma-glutamyl-cysteine [cytosol] + H2O [cytosol] => ADP [cytosol] + H+ [cytosol] + Pi [cytosol] + gamma-glutamyl-cysteine [extracellular] | several | - | - | 12897433
Melatonin Diffusion, Cytosol | melatonin [cytosol] => melatonin [extracellular] | several | - | - | 15649735
6-Hydroxymelatonin Diffusion, Cytosol | 6-hydroxymelatonin [cytosol] => 6-hydroxymelatonin [extracellular] | several | - | - | -
Assumed Passive Diffusion into Extracellular Space | picolinic acid [cytosol] <=> picolinic acid [extracellular] | several | - | - | -
Assumed Passive Diffusion into Extracellular Space | uroporphyrin I [cytosol] <=> uroporphyrin I [extracellular] | several | - | - | -
Assumed Passive Diffusion into Extracellular Space | porphobilinogen [cytosol] <=> porphobilinogen [extracellular] | several | - | - | -
Assumed Passive Diffusion into Extracellular Space | propane-1,2-diol [cytosol] <=> propane-1,2-diol [extracellular] | several | - | - | -
Assumed Passive Diffusion into Extracellular Space | S-adenosylmethioninamine [cytosol] => S-adenosylmethioninamine [extracellular] | several | - | - | 12031851 Closed in the default model.
Assumed Passive Diffusion into Extracellular Space | L-xylulose [cytosol] <=> L-xylulose [extracellular] | several | - | - | -
Assumed Passive Diffusion into Extracellular Space | D-xylulose [cytosol] <=> D-xylulose [extracellular] | several | - | - | -
Assumed Passive Diffusion into Extracellular Space | D-gluconic acid [cytosol] <=> D-gluconic acid [extracellular] | several | - | - | -
Assumed Passive Diffusion into Extracellular Space | malonic-dialdehyde [cytosol] <=> malonic-dialdehyde [extracellular] | several | - | - | 7132582
Assumed Passive Diffusion into Extracellular Space | imidazole-4-acetate [extracellular] <=> imidazole-4-acetate [cytosol] | several | - | - | -
Passive Diffusion into Extracellular Space | sphinganine [extracellular] <=> sphinganine [cytosol] | several | - | - | 16009329, 25133174
MAR08737 | sphinganine [cytosol] => sphinganine [endoplasmic reticulum] | several | - | - | - Closed in the default model.
Assumed Passive Diffusion into Extracellular Space | 2-arachidonoylglycerol [cytosol] <=> 2-arachidonoylglycerol [extracellular] | several | - | - | 16808043, 25817877
Transport (ATP-Dependent) into Extracellular Space | 12,13-hydroxyoctadec-9(z)-enoate [cytosol] + ATP [cytosol] + H2O [cytosol] => ADP [cytosol] + H+ [cytosol] + Pi [cytosol] + 12,13-hydroxyoctadec-9(z)-enoate [extracellular] | several | - | - | 9831619, 5555776, 23104810
Transport (ATP-Dependent) into Extracellular Space | 9,10-hydroxyoctadec-12(Z)-enoate [cytosol] + ATP [cytosol] + H2O [cytosol] => ADP [cytosol] + H+ [cytosol] + Pi [cytosol] + 9,10-hydroxyoctadec-12(Z)-enoate [extracellular] | several | - | - | 9831619, 5555776, 23104810
Transport to Extracellular Space | fructose-1,6-bisphosphate [cytosol] <=> fructose-1,6-bisphosphate [extracellular] | several | - | - | -
Transport of Cocaine | cocaine [extracellular] <=> cocaine [cytosol] | several | - | - | -
Transport of Cocaine, Endoplasmic Reticulum | cocaine [cytosol] <=> cocaine [endoplasmic reticulum] | several | - | - | -
Transport of 5-Amino-2-Oxopentanoic Acid, Peroxisome | 5-amino-2-oxopentanoic acid [peroxisome] <=> 5-amino-2-oxopentanoic acid [cytosol] | several | - | - | -
Transport of 5-Amino-2-Oxopentanoic Acid, Extracellular | 5-amino-2-oxopentanoic acid [cytosol] <=> 5-amino-2-oxopentanoic acid [extracellular] | several | - | - | -
Transport of Lanosterol, Endoplasmic Reticulum | lanosterol [endoplasmic reticulum] => lanosterol [cytosol] | several | - | - | - Closed in the default model.
Transport of Lanosterol | lanosterol [cytosol] => lanosterol [extracellular] | several | - | - | 10998465
Dopamine 4-0-Sulfate Transport (Diffusion) | Dopamine 4-O-Sulphate [cytosol] => Dopamine 4-O-Sulphate [extracellular] | several | - | - | 23826355
Dopamine 4-O-Glucuronide Transport | ATP [cytosol] + H2O [cytosol] + Dopamine-4-O-Glucuronide [cytosol] => ADP [cytosol] + H+ [cytosol] + Pi [cytosol] + Dopamine-4-O-Glucuronide [extracellular] | several | 3.6.3.44 | ABCC1 | -
Dopamine 3-O-Glucuronide Transport | ATP [cytosol] + H2O [cytosol] + Dopamine-3-O-Glucuronide [cytosol] => ADP [cytosol] + H+ [cytosol] + Pi [cytosol] + Dopamine-3-O-Glucuronide [extracellular] | several | 3.6.3.44 | ABCC1 | 8640791
Transport of 5-S-Glutathionyl-L-Dopa | 5-S-glutathionyl-L-dopa [cytosol] + ATP [cytosol] + H2O [cytosol] => ADP [cytosol] + H+ [cytosol] + Pi [cytosol] + 5-S-glutathionyl-L-dopa [extracellular] | several | 3.6.3.44 | RALBP1 or ABCC1 | 9164836
Transport of 5-S-Cysteinyldopa | 5-S-cysteinyldopa [cytosol] => 5-S-cysteinyldopa [extracellular] | several | - | - | - Closed in the default model.
Transport of 4-S-Glutathionyl-5, 6-Dihydroxyindoline | ATP [cytosol] + H2O [cytosol] + 4-S-Glutathionyl-5,6-Dihydroxyindoline [cytosol] => ADP [cytosol] + H+ [cytosol] + Pi [cytosol] + 4-S-Glutathionyl-5,6-Dihydroxyindoline [extracellular] | several | - | - | - Closed in the default model.
Transport of 5-S-Cysteinyldopamine | 5-S-Cysteinyldopamine [cytosol] => 5-S-Cysteinyldopamine [extracellular] | several | - | - | - Closed in the default model.
Transport of 5-S-Glutathionyl-Dopamine | 5-S-glutathionyl-dopamine [cytosol] + ATP [cytosol] + H2O [cytosol] => ADP [cytosol] + H+ [cytosol] + Pi [cytosol] + 5-S-glutathionyl-dopamine [extracellular] | several | 3.6.3.44 | RALBP1 or ABCC1 | -
Transport of 6, 7-Dihydroxy-1, 2, 3, 4-Tetrahydroisoquinoline | 6,7-dihydroxy-1,2,3,4-tetrahydroisoquinoline [cytosol] => 6,7-dihydroxy-1,2,3,4-tetrahydroisoquinoline [extracellular] | several | - | - | 8420138 Closed in the default model.
Transport of 6, 7-Dihydroxy-1, 2, 3, 4-Tetrahydroisoquinoline | 1,2-dehydrosalsolinol [cytosol] => 1,2-dehydrosalsolinol [extracellular] | several | - | - | 8420138 Closed in the default model.
Ganglioside Ga1 (Asialo Gm1) Endocytosis | GA1 [extracellular] => GA1 [lysosome] | several | - | - | -
Lactosylceramide Endocytosis | Galactosyl Glucosyl Ceramide [extracellular] => Galactosyl Glucosyl Ceramide [Golgi apparatus] | several | - | - | - Closed in the default model.
Lactosylceramide Endocytosis | Galactosyl Glucosyl Ceramide [extracellular] => Galactosyl Glucosyl Ceramide [lysosome] | several | - | - | - Closed in the default model.
Ganglioside Gd3 Endocytosis | GD3 [extracellular] => GD3 [Golgi apparatus] | several | - | - | -
Ganglioside Gd3 Endocytosis | GD3 [extracellular] => GD3 [lysosome] | several | - | - | -
Transport of Gd3, Lysosomal | GD3 [lysosome] => GD3 [cytosol] | several | - | - | -
Ganglioside Gm1 Endocytosis | Ganglioside Gm1 [extracellular] => Ganglioside Gm1 [lysosome] | several | - | - | - Closed in the default model.
Ganglioside Gm2 Endocytosis | GM2 [extracellular] => GM2 [Golgi apparatus] | several | - | - | -
Ganglioside Gm2 Endocytosis | GM2 [extracellular] => GM2 [lysosome] | several | - | - | -
Omega Hydroxy Testosterone Transport | 19-hydroxytestosterone [cytosol] => 19-hydroxytestosterone [endoplasmic reticulum] | several | - | - | - Closed in the default model.
UDPgalactose Transport (Nuclear) | UDP-galactose [cytosol] => UDP-galactose [nucleus] | several | - | - | - Closed in the default model.
UDPgalactose Transport, Endoplasmatic Reticulum | UDP-galactose [cytosol] => UDP-galactose [endoplasmic reticulum] | several | - | - | - Closed in the default model.
Fatty Acid Intracellular Transport, Mitochondrial | (9Z,12Z,15Z,18Z)-tetracosatetraenoyl-CoA [cytosol] <=> (9Z,12Z,15Z,18Z)-tetracosatetraenoyl-CoA [mitochondria] | several | - | - | -
Fatty Acid Intracellular Transport, Mitochondrial | (6Z,9Z,12Z,15Z,18Z)-tetracosapentaenoyl-CoA [cytosol] <=> (6Z,9Z,12Z,15Z,18Z)-tetracosapentaenoyl-CoA [mitochondria] | several | - | - | -
Fatty Acid Intracellular Transport, Mitochondrial | (9Z,12Z,15Z,18Z,21Z)-tetracosapentaenoyl-CoA [cytosol] <=> (9Z,12Z,15Z,18Z,21Z)-tetracosapentaenoyl-CoA [mitochondria] | several | - | - | -
Transport of 3, 4-Dihydroxyphenylethanol via Passive Diffusion | 3,4-Dihydroxyphenylethanol [extracellular] <=> 3,4-Dihydroxyphenylethanol [cytosol] | several | - | - | -
Galactocerebroside Intracellular Transport | D-galactosyl-N-acylsphingosine [cytosol] => D-galactosyl-N-acylsphingosine [endoplasmic reticulum] | several | - | - | - Closed in the default model.
Galactocerebroside Intracellular Transport | D-galactosyl-N-acylsphingosine [cytosol] => D-galactosyl-N-acylsphingosine [nucleus] | several | - | - | - Closed in the default model.
Ceramide Transport Protei | ceramide pool [cytosol] => ceramide pool [nucleus] | several | - | - | - Closed in the default model.
Transport of Gd1A | GD1a [Golgi apparatus] => GD1a [cytosol] | several | - | - | - Closed in the default model.
ADP/ATP Transporter, Golgi | ADP [Golgi apparatus] + ATP [cytosol] => ADP [cytosol] + ATP [Golgi apparatus] | several | - | - | - Closed in the default model.
Transport of Gd1B | GD1b [cytosol] <=> GD1b [lysosome] | several | - | - | -
Adenosine 3', 5'-Bisphosphate Lysosome Transport | PAP [lysosome] => PAP [cytosol] | several | - | - | - Closed in the default model.
Glucuronidated bile acid excretion (CA-24G) | ATP [cytosol] + H2O [cytosol] + Cholic acid-24glucuronide, CA-24G [cytosol] => ADP [cytosol] + H+ [cytosol] + Pi [cytosol] + Cholic acid-24glucuronide, CA-24G [extracellular] | several | - | ABCC2 or ABCC3 or ABCG2 | 10529008, 25210150 Closed in the default model.
Glucuronidated Compound Transport (CA-24G) | Cholic acid-24glucuronide, CA-24G [cytosol] => Cholic acid-24glucuronide, CA-24G [endoplasmic reticulum] | several | - | - | - Closed in the default model.
Glucuronidated bile acid excretion (CDCA-24G) | ATP [cytosol] + H2O [cytosol] + Chenodeoxycholic acid-24glucuronide, CDCA-24G [cytosol] => ADP [cytosol] + H+ [cytosol] + Pi [cytosol] + Chenodeoxycholic acid-24glucuronide, CDCA-24G [extracellular] | several | - | ABCC2 or ABCB11 or ABCC3 or ABCG2 | 10529008, 25210150 Closed in the default model.
Glucuronidated Compound Transport (CDCA-24G) | Chenodeoxycholic acid-24glucuronide, CDCA-24G [cytosol] => Chenodeoxycholic acid-24glucuronide, CDCA-24G [endoplasmic reticulum] | several | - | - | - Closed in the default model.
Glucuronidated bile acid excretion (CDCA-3G) | ATP [cytosol] + H2O [cytosol] + Chenodeoxycholic acid-3glucuronide, CDCA-3G [cytosol] => ADP [cytosol] + H+ [cytosol] + Pi [cytosol] + Chenodeoxycholic acid-3glucuronide, CDCA-3G [extracellular] | several | - | ABCC2 or ABCB11 or ABCC3 or ABCG2 | 10529008, 25210150 Closed in the default model.
Glucuronidated Compound Transport (CDCA-3G) | Chenodeoxycholic acid-3glucuronide, CDCA-3G [cytosol] => Chenodeoxycholic acid-3glucuronide, CDCA-3G [endoplasmic reticulum] | several | - | - | - Closed in the default model.
Glucuronidated bile acid excretion (DCA-24g) | ATP [cytosol] + H2O [cytosol] + Deoxycholic acid-24glucuronide, CDA-24G [cytosol] => ADP [cytosol] + H+ [cytosol] + Pi [cytosol] + Deoxycholic acid-24glucuronide, CDA-24G [extracellular] | several | - | ABCC2 or ABCB11 or ABCC3 or ABCG2 | 10529008, 25210150 Closed in the default model.
Glucuronidated Compound Transport (DCA-24g) | Deoxycholic acid-24glucuronide, CDA-24G [cytosol] => Deoxycholic acid-24glucuronide, CDA-24G [endoplasmic reticulum] | several | - | - | - Closed in the default model.
Glucuronidated bile acid excretion (DCA-3G) | ATP [cytosol] + H2O [cytosol] + Deoxycholic acid-3glucuronide, CDA-3G [cytosol] => ADP [cytosol] + H+ [cytosol] + Pi [cytosol] + Deoxycholic acid-3glucuronide, CDA-3G [extracellular] | several | - | ABCC2 or ABCB11 or ABCC3 or ABCG2 | 10529008, 25210150 Closed in the default model.
Glucuronidated Compound Transport (DCA-3G) | Deoxycholic acid-3glucuronide, CDA-3G [cytosol] => Deoxycholic acid-3glucuronide, CDA-3G [endoplasmic reticulum] | several | - | - | - Closed in the default model.
Glucuronidated bile acid excretion (HCA-24G) | ATP [cytosol] + H2O [cytosol] + Hyocholic acid-24glucuronide, HCA-24G [cytosol] => ADP [cytosol] + H+ [cytosol] + Pi [cytosol] + Hyocholic acid-24glucuronide, HCA-24G [extracellular] | several | - | ABCC2 or ABCB11 or ABCC3 or ABCG2 | 10529008, 25210150 Closed in the default model.
Glucuronidated Compound Transport (HCA-24G) | Hyocholic acid-24glucuronide, HCA-24G [cytosol] => Hyocholic acid-24glucuronide, HCA-24G [endoplasmic reticulum] | several | - | - | - Closed in the default model.
Glucuronidated bile acid excretion (HCA-6G) | ATP [cytosol] + H2O [cytosol] + Hyocholic acid-6glucuronide, HCA-6G [cytosol] => ADP [cytosol] + H+ [cytosol] + Pi [cytosol] + Hyocholic acid-6glucuronide, HCA-6G [extracellular] | several | - | ABCC2 or ABCB11 or ABCC3 or ABCG2 | 10529008, 25210150 Closed in the default model.
Glucuronidated Compound Transport (HCA-6G) | Hyocholic acid-6glucuronide, HCA-6G [cytosol] => Hyocholic acid-6glucuronide, HCA-6G [endoplasmic reticulum] | several | - | - | - Closed in the default model.
Glucuronidated bile acid excretion (HDCA-24G) | ATP [cytosol] + H2O [cytosol] + Hyodeoxycholic acid-24glucuronide, HDCA-24G [cytosol] => ADP [cytosol] + H+ [cytosol] + Pi [cytosol] + Hyodeoxycholic acid-24glucuronide, HDCA-24G [extracellular] | several | - | ABCC2 or ABCB11 or ABCC3 or ABCG2 | 10529008, 25210150 Closed in the default model.
Glucuronidated Compound Transport (HDCA-24G) | Hyodeoxycholic acid-24glucuronide, HDCA-24G [cytosol] => Hyodeoxycholic acid-24glucuronide, HDCA-24G [endoplasmic reticulum] | several | - | - | - Closed in the default model.
Glucuronidated bile acid excretion (HDCA-6G) | ATP [cytosol] + H2O [cytosol] + Hyodeoxycholic acid-6glucuronide, HDCA-6G [cytosol] => ADP [cytosol] + H+ [cytosol] + Pi [cytosol] + Hyodeoxycholic acid-6glucuronide, HDCA-6G [extracellular] | several | - | ABCC2 or ABCB11 or ABCC3 or ABCG2 | 10529008, 25210150 Closed in the default model.
Glucuronidated Compound Transport (HDCA-6G) | Hyodeoxycholic acid-6glucuronide, HDCA-6G [cytosol] => Hyodeoxycholic acid-6glucuronide, HDCA-6G [endoplasmic reticulum] | several | - | - | - Closed in the default model.
Glucuronidated bile acid excretion (LCA-24G) | ATP [cytosol] + H2O [cytosol] + Lithocholic acid-24glucuronide, CDCA-24G [cytosol] => ADP [cytosol] + H+ [cytosol] + Pi [cytosol] + Lithocholic acid-24glucuronide, CDCA-24G [extracellular] | several | - | ABCC2 or ABCB11 or ABCC3 or ABCG2 | 10529008, 25210150 Closed in the default model.
Glucuronidated Compound Transport (LCA-24G) | Lithocholic acid-24glucuronide, CDCA-24G [cytosol] => Lithocholic acid-24glucuronide, CDCA-24G [endoplasmic reticulum] | several | - | - | - Closed in the default model.
Glucuronidated bile acid excretion (LCA-3G) | ATP [cytosol] + H2O [cytosol] + Lithocholic acid-3glucuronide, CDCA-3G [cytosol] => ADP [cytosol] + H+ [cytosol] + Pi [cytosol] + Lithocholic acid-3glucuronide, CDCA-3G [extracellular] | several | - | ABCC2 or ABCB11 or ABCC3 or ABCG2 | 10529008, 25210150 Closed in the default model.
Glucuronidated Compound Transport (LCA-3G) | Lithocholic acid-3glucuronide, CDCA-3G [cytosol] => Lithocholic acid-3glucuronide, CDCA-3G [endoplasmic reticulum] | several | - | - | - Closed in the default model.
Bile salt transport (hyodeoxycholic acid) | hyodeoxycholate [cytosol] => hyodeoxycholate [endoplasmic reticulum] | several | - | - | 15975683 Closed in the default model.
1A25HVITD2tm | 1-alpha,25-dihydroxyvitamin D2 [mitochondria] => 1-alpha,25-dihydroxyvitamin D2 [cytosol] | several | - | - | - Closed in the default model.
1A25HVITD2t | 1-alpha,25-dihydroxyvitamin D2 [cytosol] => 1-alpha,25-dihydroxyvitamin D2 [extracellular] | several | - | - | - Closed in the default model.
Htmi | H+ [inner mitochondria] => H+ [mitochondria] | several | - | SLC25A14 or UCP1 or SLC25A27 or UCP3 or UCP2 | - Closed in the default model.
MAR10023 | biomass [cytosol] => biomass [extracellular] | several | - | - | -
acyl-CoA pool transport (Cytosol to Peroxisome) | acyl-CoA pool [cytosol] <=> acyl-CoA pool [peroxisome] | several | - | - | -
TAG-chylomicron pool transport (Cytosol to Extracellular) | TAG-chylomicron pool [cytosol] => TAG-chylomicron pool [extracellular] | several | - | - | - Closed in the default model.
TAG-chylomicron pool transport (Cytosol to Lysosome) | TAG-chylomicron pool [cytosol] => TAG-chylomicron pool [lysosome] | several | - | - | - Closed in the default model.
1,2-diacylglycerol-LD-PC pool transport(Cytosol to Golgi apparatus) | 1,2-diacylglycerol-LD-PC pool [cytosol] => 1,2-diacylglycerol-LD-PC pool [Golgi apparatus] | several | - | - | - Closed in the default model.
1,2-diacylglycerol-LD-PC pool transport(Cytosol to Nucleus) | 1,2-diacylglycerol-LD-PC pool [cytosol] => 1,2-diacylglycerol-LD-PC pool [nucleus] | several | - | - | - Closed in the default model.
1,2-diacylglycerol-LD-PC pool transport(Cytosol to Extracellular) | 1,2-diacylglycerol-LD-PC pool [cytosol] => 1,2-diacylglycerol-LD-PC pool [extracellular] | several | - | - | - Closed in the default model.
1,2-diacylglycerol-LD-PI pool transport(Cytosol to Extracellular) | 1,2-diacylglycerol-LD-PI pool [cytosol] => 1,2-diacylglycerol-LD-PI pool [nucleus] | several | - | - | - Closed in the default model.
CDP-diacylglycerol-CL pool transport(Cytosol to Mitochondria) | CDP-diacylglycerol-CL pool [cytosol] <=> CDP-diacylglycerol-CL pool [mitochondria] | several | - | - | -
fatty acid-chylomicron pool transport(Cytosol to Extracellular) | fatty acid-chylomicron pool [cytosol] => fatty acid-chylomicron pool [extracellular] | several | - | - | - Closed in the default model.
fatty acid-VLDL pool transport(Cytosol to Extracellular) | fatty acid-VLDL pool [cytosol] => fatty acid-VLDL pool [extracellular] | several | - | - | - Closed in the default model.
phosphatidate-LD-PI pool transport(Cytosol to Mitochondria) | phosphatidate-LD-PI pool [cytosol] => phosphatidate-LD-PI pool [mitochondria] | several | - | - | - Closed in the default model.
phosphatidate-LD-PI pool transport(Cytosol to Endoplasmic reticulum) | phosphatidate-LD-PI pool [cytosol] => phosphatidate-LD-PI pool [endoplasmic reticulum] | several | - | - | - Closed in the default model.
protein transport (Cytosol to Endoplasmic reticulum) | [protein] [cytosol] <=> [protein] [endoplasmic reticulum] | several | - | - | -
N-formyl-L-glutamate transport (Cytosol to Extracellular) | N-formyl-L-glutamate [cytosol] => N-formyl-L-glutamate [extracellular] | several | - | - | - Closed in the default model.
MAR10100 | ATP [cytosol] + H2O [cytosol] + taurodehydrocholic acid [cytosol] => ADP [cytosol] + H+ [cytosol] + Pi [cytosol] + taurodehydrocholic acid [extracellular] | several | - | ABCB11 or ABCC3 | 17404808, 19498215
MAR10101 | ATP [cytosol] + H2O [cytosol] + taurohyocholic acid [cytosol] => ADP [cytosol] + H+ [cytosol] + Pi [cytosol] + taurohyocholic acid [extracellular] | several | - | ABCB11 or ABCC3 | 17404808, 19498215
MAR10102 | ATP [cytosol] + H2O [cytosol] + glycohyocholic acid [cytosol] => ADP [cytosol] + H+ [cytosol] + Pi [cytosol] + glycohyocholic acid [extracellular] | several | - | ABCB11 or ABCC3 | 17404808, 19498215
MAR10109 | ATP [cytosol] + H2O [cytosol] + glycodehydrocholic acid [cytosol] => ADP [cytosol] + H+ [cytosol] + Pi [cytosol] + glycodehydrocholic acid [extracellular] | several | - | ABCB11 or ABCC3 | 17404808, 19498215
MAR10117 | ATP [cytosol] + H2O [cytosol] + tauro-omega-muricholic acid [cytosol] => ADP [cytosol] + H+ [cytosol] + Pi [cytosol] + tauro-omega-muricholic acid [extracellular] | several | - | ABCB11 or ABCC3 | 17404808, 19498215
MAR10126 | ATP [cytosol] + H2O [cytosol] + glycohyodeoxycholic acid [cytosol] => ADP [cytosol] + H+ [cytosol] + Pi [cytosol] + glycohyodeoxycholic acid [extracellular] | several | - | ABCB11 or ABCC3 | 17404808, 19498215
MAR00025 | activation-ppara [nucleus] => activation-ppara [cytosol] | several | - | ME1 or TRIB3 or SULT2A1 or HMGCS1 or G0S2 or SLC27A1 or GLIPR1 or RGL1 or TNFRSF21 or TIAM2 or PLIN2 or NPAS2 or TXNRD1 | 12505311, 14999402, 19710929, 17604218, 16476485, 18288277, 16503871, 10529898, 11330046 Closed in the default model.
MAR00030 | activation-ppara [cytosol] => activation-ppara [nucleus] | several | - | PDK4 or ABCB4 or FAS or SREBF1 or SCD or PLTP or SULT2A1 or CBX1 or CPT1A or APOA5 or EHHADH or ACADM or APOA1 or SLC27A1 or HMGCS2 or FADS2 or CD36 or MTTP or PLIN2 or FADS1 or ACSL1 or UGT2B4 or CPT2 or APOA2 or ACOX1 or FABP1 or ABCA1 or PLIN1 or PEX11A or SLC27A4 or GPD1 or ANGPTL4 or FASN or LPL or CIDEA or PNPLA2 or DGAT1 or PDIA2 or CYP4A11 or ACACA | 12505311, 14999402, 19710929, 17604218, 16476485, 18288277, 16503871, 10529898, 11330046 Closed in the default model.
MAR01592 | 7alpha,12alpha-dihydroxycholest-4-en-3-one [endoplasmic reticulum] + ATP [endoplasmic reticulum] + H2O [endoplasmic reticulum] => 7alpha,12alpha-dihydroxycholest-4-en-3-one [cytosol] + ADP [endoplasmic reticulum] + H+ [endoplasmic reticulum] + Pi [endoplasmic reticulum] | several | - | - | 12543708 Closed in the default model.
MAR01593 | 7alpha,12alpha-dihydroxycholest-4-en-3-one [cytosol] <=> 7alpha,12alpha-dihydroxycholest-4-en-3-one [endoplasmic reticulum] | several | - | - | 12543708
Transport of 7Alpha, 12Alpha-Dihydroxycholest-4-En-3-One, Active Transport | 7alpha,12alpha-dihydroxycholest-4-en-3-one [cytosol] + ATP [cytosol] + H2O [cytosol] => ADP [cytosol] + H+ [cytosol] + Pi [cytosol] + 7alpha,12alpha-dihydroxycholest-4-en-3-one [extracellular] | several | - | ABCB11 or ABCC3 or ABCC11 | 19498215 Closed in the default model.
MAR09581 | guanidine [cytosol] => guanidine [extracellular] | several | - | SLC22A3 or SLC22A1 | - Closed in the default model.
MAR09582 | guanidine [extracellular] + H+ [extracellular] => guanidine [cytosol] + H+ [cytosol] | several | - | SLC47A1 or SLC47A2 | - Closed in the default model.
MAR09583 | metformin [cytosol] => metformin [extracellular] | several | - | SLC22A2 or SLC22A1 | - Closed in the default model.
MAR09584 | H+ [extracellular] + metformin [extracellular] => H+ [cytosol] + metformin [cytosol] | several | - | SLC47A1 or SLC47A2 | - Closed in the default model.
MAR00018 | cholesterol [cytosol] <=> cholesterol [extracellular] | several | - | NPC1L1 | -
MAR00019 | cholesterol-ester pool [extracellular] => cholesterol-ester pool [lysosome] | several | - | SCARB1 | -
MAR03597 | cholesterol-ester pool [lysosome] => cholesterol-ester pool [endoplasmic reticulum] | several | - | - | - Closed in the default model.
MAR00444 | glycerol [cytosol] => glycerol [extracellular] | several | - | AQP7 or AQP3 or AQP7B | 9124577 Closed in the default model.
Water And Glycerol Transport by Aqp | glycerol [extracellular] + H2O [extracellular] <=> glycerol [cytosol] + H2O [cytosol] | several | - | AQP9 or AQP10 or AQP7 or AQP3 | -
MAR00446 | glycerol [cytosol] => glycerol [mitochondria] | several | - | - | 9124577 Closed in the default model.
MAR00469 | ATP [cytosol] + H2O [cytosol] + PE-LD pool [cytosol] => ADP [cytosol] + H+ [cytosol] + PE-LD pool [extracellular] + Pi [cytosol] | several | - | - | 12663868, 16622704, 17404808 Closed in the default model.
Phosphatidylethanolamine Flippase | ATP [cytosol] + H2O [cytosol] + PE-LD pool [extracellular] => ADP [cytosol] + H+ [cytosol] + PE-LD pool [cytosol] + Pi [cytosol] | several | 3.6.3.1 | ABCB4 or ATP8A1 or ATP10A | 10198212, 10856717, 11353404 Closed in the default model.
MAR08528 | PE-LD pool [cytosol] <=> PE-LD pool [mitochondria] | several | - | - | -
MAR00464 | PE-LD pool [cytosol] => PE-LD pool [endoplasmic reticulum] | several | - | - | - Closed in the default model.
Phosphatidylethanolamine Flippase | ATP [cytosol] + H2O [cytosol] + PE-LD pool [cytosol] => ADP [cytosol] + H+ [cytosol] + PE-LD pool [mitochondria] + Pi [cytosol] | several | 3.6.3.1 | ATP8A1 or ATP10A | 10198212, 10856717, 11353404 Closed in the default model.
Phosphatidylethanolamine Transport | PE-LD pool [extracellular] => PE-LD pool [cytosol] | several | 2.3.1.12 | - | 11591435, 12814641, 15599942, 1679347, 7487879, 8188243 Closed in the default model.
MAR01910 | ATP [endoplasmic reticulum] + cholesterol [endoplasmic reticulum] + H2O [endoplasmic reticulum] => ADP [endoplasmic reticulum] + cholesterol [cytosol] + H+ [endoplasmic reticulum] + Pi [endoplasmic reticulum] | several | - | - | 15209530 Closed in the default model.
MAR01911 | ATP [cytosol] + cholesterol [cytosol] + H2O [cytosol] => ADP [cytosol] + cholesterol [extracellular] + H+ [cytosol] + Pi [cytosol] | several | - | (ABCG5 and ABCG8) or ABCA1 or ABCG1 | 12663868, 16622704, 17404808 Closed in the default model.
MAR01919 | cholesterol + PAPS => cholesterol-sulfate + H+ + PAP | cytosol | 2.8.2.2 | SULT2B1 or SULT1A3 | -
MAR07949 | cholesterol-sulfate [cytosol] => cholesterol-sulfate [endoplasmic reticulum] | several | - | - | - Closed in the default model.
Transport of Cholesterol Sulfate, Extracellular Space, within Lipoproteins | cholesterol-sulfate [cytosol] => cholesterol-sulfate [extracellular] | several | - | - | 10998465
MAR01915 | cholesterol [cytosol] => cholesterol [mitochondria] | several | - | - | - Closed in the default model.
MAR05046 | cholesterol [lysosome] <=> cholesterol [mitochondria] | several | - | STARD3 | -
MAR01917 | cholesterol [cytosol] <=> cholesterol [lysosome] | several | - | HDLBP or NPC1 | -
MAR05045 | cholesterol [lysosome] <=> cholesterol [endoplasmic reticulum] | several | - | - | -
Cholesterol Intracellular Transport | cholesterol [endoplasmic reticulum] => cholesterol [mitochondria] | several | - | - | 12370263, 12770731 Closed in the default model.
ATP-Binding Cassette (ABC) Tcdb:3.A.1.204.5 | ATP [endoplasmic reticulum] + cholesterol [endoplasmic reticulum] + H2O [endoplasmic reticulum] => ADP [endoplasmic reticulum] + cholesterol [extracellular] + H+ [endoplasmic reticulum] + Pi [endoplasmic reticulum] | several | - | ABCG5 and ABCG8 | 15209530 Closed in the default model.
MAR01916 | cholesterol [cytosol] <=> cholesterol [Golgi apparatus] | several | - | HDLBP or NPC1 | -
MAR08661 | ATP [cytosol] + cholesterol [Golgi apparatus] + H2O [cytosol] => ADP [cytosol] + cholesterol [cytosol] + H+ [cytosol] + Pi [cytosol] | several | - | ABCA1 | -
MAR01530 | cholesterol [cytosol] => cholesterol [endoplasmic reticulum] | several | - | - | - Closed in the default model.
MAR04321 | fructose [cytosol] <=> fructose [extracellular] | several | - | SLC2A9 or SLC2A11 or SLC2A8 or SLC2A5 or SLC2A2 or SLC2A7 | 12750891
MAR08872 | fructose [extracellular] + Na+ [extracellular] => fructose [cytosol] + Na+ [cytosol] | several | - | SLC5A9 | - Closed in the default model.
MAR04844 | adenosine [cytosol] + inosine [extracellular] <=> adenosine [extracellular] + inosine [cytosol] | several | 2.3.1.85 | FASN | 1550832, 8438778
MAR04845 | adenosine [extracellular] + Na+ [extracellular] => adenosine [cytosol] + Na+ [cytosol] | several | - | SLC28A2 or SLC28A1 or SLC28A3 | 12856181, 10772724 Closed in the default model.
MAR05032 | adenosine [cytosol] => adenosine [extracellular] | several | - | SLC29A1 or SLC29A4 or SLC29A2 | 12838422, 12006583, 14747464, 16595656, 17187757, 17279066, 7479738 Closed in the default model.
MAR06355 | adenosine [extracellular] + 2 Na+ [extracellular] => adenosine [cytosol] + 2 Na+ [cytosol] | several | - | SLC28A3 | 12856181 Closed in the default model.
MAR05031 | adenosine [cytosol] <=> adenosine [mitochondria] | several | - | SLC29A1 | 12838422, 12006583, 14747464, 16595656, 17187757, 17279066, 7479738
MAR07714 | adenosine [cytosol] => adenosine [lysosome] | several | - | SLC29A3 | - Closed in the default model.
Adenosine Transport Cnt3 | adenosine [extracellular] + H+ [extracellular] <=> adenosine [cytosol] + H+ [cytosol] | several | - | SLC29A4 or SLC28A3 | -
MAR05042 | inosine [cytosol] => inosine [extracellular] | several | - | SLC29A1 or SLC29A2 | 12838422, 12006583, 14747464, 16595656, 17187757, 17279066, 7479738 Closed in the default model.
MAR06353 | inosine [extracellular] + Na+ [extracellular] => inosine [cytosol] + Na+ [cytosol] | several | - | SLC28A2 or SLC28A3 | 12856181, 10772724 Closed in the default model.
MAR06357 | inosine [extracellular] + 2 Na+ [extracellular] => inosine [cytosol] + 2 Na+ [cytosol] | several | - | SLC28A3 | 12856181 Closed in the default model.
Inosine Transport in via Proton Symport, Reversible | H+ [extracellular] + inosine [extracellular] => H+ [cytosol] + inosine [cytosol] | several | - | SLC28A3 | - Closed in the default model.
MAR04861 | inositol [cytosol] <=> inositol [extracellular] | several | - | SLC2A13 | 10785372, 1313850, 1992775, 3085711, 7822436, 8240303
MAR08911 | inositol [extracellular] + Na+ [extracellular] => inositol [cytosol] + Na+ [cytosol] | several | - | SLC5A3 | - Closed in the default model.
MAR04860 | inositol [cytosol] => inositol [endoplasmic reticulum] | several | - | - | 10785372, 1313850, 1992775, 3085711, 7822436, 8240303
MAR08912 | inositol [extracellular] + 2 Na+ [extracellular] => inositol [cytosol] + 2 Na+ [cytosol] | several | - | SLC5A11 or SLC5A3 | - Closed in the default model.
MAR09611 | H+ [extracellular] + inositol [extracellular] => H+ [cytosol] + inositol [cytosol] | several | - | SLC2A13 | -
MAR04958 | ribose [cytosol] <=> ribose [extracellular] | several | - | - | 15234337
Ribose Transport in via Proton Symporter | H+ [extracellular] + ribose [extracellular] => H+ [cytosol] + ribose [cytosol] | several | - | - | 15234337 Closed in the default model.
MAR04983 | Na+ [extracellular] + thymidine [extracellular] => Na+ [cytosol] + thymidine [cytosol] | several | - | SLC28A1 | 12856181, 10772724 Closed in the default model.
MAR05034 | thymidine [cytosol] <=> thymidine [extracellular] | several | - | SLC29A1 or SLC29A2 | 12838422, 12006583, 14747464, 16595656, 17187757, 17279066, 7479738
MAR06356 | 2 Na+ [extracellular] + thymidine [extracellular] => 2 Na+ [cytosol] + thymidine [cytosol] | several | - | SLC28A3 | 12856181 Closed in the default model.
MAR05033 | thymidine [cytosol] <=> thymidine [mitochondria] | several | - | SLC29A1 | 12838422, 12006583, 14747464, 16595656, 17187757, 17279066, 7479738
MAR07726 | thymidine [cytosol] => thymidine [lysosome] | several | - | SLC29A3 | - Closed in the default model.
Thymidine Transport in via Proton Symport Reversible | H+ [extracellular] + thymidine [extracellular] => H+ [cytosol] + thymidine [cytosol] | several | - | SLC28A3 | - Closed in the default model.
MAR04989 | nicotinate [cytosol] => nicotinate [extracellular] | several | - | - | 17928533 Closed in the default model.
Transport of Nicotinate | H+ [extracellular] + nicotinate [extracellular] => H+ [cytosol] + nicotinate [cytosol] | several | - | SLC22A13 | 18411268, 15728713 Closed in the default model.
Nicotinate Transport by Smct1 | Na+ [extracellular] + nicotinate [extracellular] <=> Na+ [cytosol] + nicotinate [cytosol] | several | - | SLC5A8 | -
MAR04992 | creatine [cytosol] <=> creatine [extracellular] | several | - | SLC6A8 | 11165387, 12110547, 12145274, 15918910, 3896131, 9386672
MAR08429 | creatine [extracellular] + 2 Na+ [extracellular] => creatine [cytosol] + 2 Na+ [cytosol] | several | - | SLC6A8 | - Closed in the default model.
MAR08428 | creatine [cytosol] => creatine [mitochondria] | several | - | - | - Closed in the default model.
MAR05003 | cytidine [cytosol] => cytidine [extracellular] | several | - | SLC29A1 or SLC29A2 | 12838422, 12006583, 14747464, 16595656, 17187757, 17279066, 7479738 Closed in the default model.
MAR05038 | cytidine [extracellular] + Na+ [extracellular] => cytidine [cytosol] + Na+ [cytosol] | several | - | SLC28A1 | 12856181, 10772724
MAR07723 | cytidine [cytosol] <=> cytidine [mitochondria] | several | - | SLC29A1 | -
MAR08447 | cytidine [cytosol] => cytidine [nucleus] | several | - | - | - Closed in the default model.
MAR07722 | cytidine [cytosol] => cytidine [lysosome] | several | - | SLC29A3 | - Closed in the default model.
MAR06361 | cytidine [extracellular] + 2 Na+ [extracellular] => cytidine [cytosol] + 2 Na+ [cytosol] | several | - | SLC28A3 | 12856181 Closed in the default model.
Cytidine Transport in via Proton Symport, Reversible | cytidine [extracellular] + H+ [extracellular] => cytidine [cytosol] + H+ [cytosol] | several | - | SLC28A3 | - Closed in the default model.
MAR05008 | deoxyuridine [cytosol] <=> deoxyuridine [extracellular] | several | - | SLC29A1 or SLC29A2 | 12838422, 12006583, 14747464, 16595656, 17187757, 17279066, 7479738
MAR06352 | deoxyuridine [extracellular] + Na+ [extracellular] => deoxyuridine [cytosol] + Na+ [cytosol] | several | - | SLC28A2 or SLC28A1 or SLC28A3 | 12856181, 10772724 Closed in the default model.
MAR08868 | deoxyuridine [cytosol] => deoxyuridine [nucleus] | several | - | - | - Closed in the default model.
MAR06362 | deoxyuridine [extracellular] + 2 Na+ [extracellular] => deoxyuridine [cytosol] + 2 Na+ [cytosol] | several | - | SLC28A3 | 12856181 Closed in the default model.
MAR05013 | spermine [cytosol] <=> spermine [extracellular] | several | - | SLC22A1 | 1526979
Spermine Transport via Proton Antiport | H+ [cytosol] + spermine [extracellular] => H+ [extracellular] + spermine [cytosol] | several | - | - | 21749716 Closed in the default model.
MAR05021 | ascorbate [extracellular] + Na+ [extracellular] => ascorbate [cytosol] + Na+ [cytosol] | several | - | SLC23A2 or SLC23A1 | 14977409 Closed in the default model.

Subsystem: Transport reactions